Lactobacillus siliginis strain DSM 22696 (Tjmoutinho/Lactobacillus): Primary bile acid biosynthesis
Organism: Furfurilactobacillus siliginis
4 reactions and 1 gene.
The model file names no subsystems; reactions are grouped by the subsystem or pathway that their identifiers have in BiGG, VMH, KEGG or MetaCyc, so a group may be only a fragment of its pathway.

1. chenodeoxycholoyltaurine amidohydrolase, EC 3.5.1.24, 3.5.1.74
   H2O + Taurochenodeoxycholate <-> Taurine + Chenodiol  (cytosol)
   Genes: 348151_._3_._peg_._960

2. Taurocholate amidohydrolase, EC 3.5.1.24
   H2O + Taurocholate <-> Taurine + Cholate  (cytosol)
   Genes: 348151_._3_._peg_._960

3. Glycocholate amidohydrolase, EC 3.5.1.24
   H2O + Glycocholate <-> Glycine + Cholate  (cytosol)
   Genes: 348151_._3_._peg_._960

4. Glycochenodeoxycholate amidohydrolase, EC 3.5.1.24
   H2O + Glycochenodeoxycholate <-> Glycine + Chenodiol  (cytosol)
   Genes: 348151_._3_._peg_._960